GCA_001025215.1 (dienerlab/2026_strain_course): mycolate biosynthesis
Organism: an organism or community that the file does not name
30 reactions and 7 genes.

1. Propanoyl-CoA:carbon-dioxide ligase (ADP-forming), EC 6.4.1.3
   ATP + H2CO3 + Propionyl-CoA → Phosphate + H+ + ADP + D-methylmalonyl-CoA  (cytosol)
   Genes: AP012330_1_256 and AP012330_1_257

2. Butyryl-[acyl-carrier protein]:malonyl-CoA C-acyltransferase(decarboxylating, oxoacyl- and enoyl-reducing), EC 2.3.1.85, 2.3.1.86
   H+ + NADH + But-2-enoyl-[acyl-carrier protein] → NAD + Butyryl-ACP  (cytosol)
   Genes: AP012330_1_1550 or AP012330_1_258 or AP012330_1_813 or AP012330_1_875 or AP012330_1_995

3. butyryl-[acyl-carrier protein]:malonyl-[acyl-carrier-protein] C-acyltransferase (decarboxylating), EC 2.3.1.85, 2.3.1.86
   H+ + Butyryl-ACP + Malonyl-acyl-carrierprotein- → CO2 + 3-Oxohexanoyl-[acp] + ACP  (cytosol)
   Genes: AP012330_1_1550 or AP012330_1_813 or AP012330_1_875 or AP012330_1_995

4. (3R)-3-Hydroxyhexanoyl-[acyl-carrier-protein]:NADP+ oxidoreductase, EC 2.3.1.85, 2.3.1.86
   NADP + D-3-Hydroxyhexanoyl-[acp] ⇌ H+ + NADPH + 3-Oxohexanoyl-[acp]  (cytosol)
   Genes: AP012330_1_1550 or AP012330_1_258 or AP012330_1_813 or AP012330_1_875 or AP012330_1_995

5. acetyl-CoA:[acyl-carrier-protein] S-acetyltransferase, EC 2.3.1.85, 2.3.1.86
   Acetyl-CoA + ACP ⇌ CoA + Acetyl-ACP  (cytosol)
   Genes: AP012330_1_1550 or AP012330_1_813 or AP012330_1_875 or AP012330_1_995

6. Acyl-[acyl-carrier-protein]:malonyl-[acyl-carrier-protein] C-acyltransferase (decarboxylating), EC 2.3.1.85, 2.3.1.86
   H+ + Malonyl-acyl-carrierprotein- + Acetyl-ACP → CO2 + Acetoacetyl-ACP + ACP  (cytosol)
   Genes: AP012330_1_1550 or AP012330_1_813 or AP012330_1_875 or AP012330_1_995

7. (3R)-3-Hydroxybutanoyl-[acyl-carrier protein]:NADP+ oxidoreductase, EC 2.3.1.85, 2.3.1.86
   NADP + (R)-3-Hydroxybutanoyl-[acyl-carrier protein] ⇌ H+ + NADPH + Acetoacetyl-ACP  (cytosol)
   Genes: AP012330_1_1550 or AP012330_1_258 or AP012330_1_813 or AP012330_1_875 or AP012330_1_995

8. Malonyl-CoA:[acyl-carrier-protein] S-malonyltransferase, EC 2.3.1.85, 2.3.1.86
   Malonyl-CoA + ACP → CoA + Malonyl-acyl-carrierprotein-  (cytosol)
   Genes: AP012330_1_1550 or AP012330_1_258 or AP012330_1_813 or AP012330_1_875 or AP012330_1_995

9. Octanoyl-[acyl-carrier protein]:malonyl-[acyl-carrier-protein] C-acyltransferase (decarboxylating), EC 2.3.1.85, 2.3.1.86
   H+ + Octanoyl-ACP + Malonyl-acyl-carrierprotein- → CO2 + 3-oxodecanoyl-acp + ACP  (cytosol)
   Genes: AP012330_1_1550 or AP012330_1_813 or AP012330_1_875 or AP012330_1_995

10. (3R)-3-Hydroxydecanoyl-[acyl-carrier-protein]:NADP+ oxidoreductase, EC 2.3.1.85, 2.3.1.86
   H+ + NADPH + 3-oxodecanoyl-acp → NADP + (R)-3-Hydroxydecanoyl-[acyl-carrier protein]  (cytosol)
   Genes: AP012330_1_1550 or AP012330_1_258 or AP012330_1_813 or AP012330_1_875 or AP012330_1_995

11. (3R)-3-Hydroxybutanoyl-[acyl-carrier-protein] hydro-lyase, EC 2.3.1.85, 2.3.1.86
   (R)-3-Hydroxydecanoyl-[acyl-carrier protein] ⇌ H2O + (2E)-Decenoyl-[acp]  (cytosol)
   Genes: AP012330_1_1550 or AP012330_1_258 or AP012330_1_813 or AP012330_1_875 or AP012330_1_995

12. Decanoyl-[acyl-carrier protein]:malonyl-CoA C-acyltransferase(decarboxylating, oxoacyl- and enoyl-reducing), EC 2.3.1.85, 2.3.1.86
   H+ + NADH + (2E)-Decenoyl-[acp] → NAD + Decanoyl-ACP  (cytosol)
   Genes: AP012330_1_1550 or AP012330_1_258 or AP012330_1_813 or AP012330_1_875 or AP012330_1_995

13. Decanoyl-[acyl-carrier protein]:malonyl-[acyl-carrier-protein] C-acyltransferase (decarboxylating), EC 2.3.1.85, 2.3.1.86
   H+ + Decanoyl-ACP + Malonyl-acyl-carrierprotein- → CO2 + 3-oxododecanoyl-acp + ACP  (cytosol)
   Genes: AP012330_1_1550 or AP012330_1_813 or AP012330_1_875 or AP012330_1_995

14. (3R)-3-Hydroxydodecanoyl-[acyl-carrier-protein]:NADP+ oxidoreductase, EC 2.3.1.85, 2.3.1.86
   NADP + D-3-Hydroxydodecanoyl-[acp] ⇌ H+ + NADPH + 3-oxododecanoyl-acp  (cytosol)
   Genes: AP012330_1_1550 or AP012330_1_258 or AP012330_1_813 or AP012330_1_875 or AP012330_1_995

15. Tetradecanoyl-[acyl-carrier protein]:malonyl-[acyl-carrier-protein] C-acyltransferase (decarboxylating), EC 2.3.1.85, 2.3.1.86
   H+ + Myristoyl-ACP + Malonyl-acyl-carrierprotein- → CO2 + 3-oxohexadecanoyl-acp + ACP  (cytosol)
   Genes: AP012330_1_1550 or AP012330_1_813 or AP012330_1_875 or AP012330_1_995

16. (3R)-3-Hydroxypalmitoyl-[acyl-carrier-protein]:NADP+ oxidoreductase, EC 2.3.1.85, 2.3.1.86
   NADP + R-3-hydroxypalmitoyl-acyl-carrierprotein- ⇌ H+ + NADPH + 3-oxohexadecanoyl-acp  (cytosol)
   Genes: AP012330_1_1550 or AP012330_1_258 or AP012330_1_813 or AP012330_1_875 or AP012330_1_995

17. dodecanoyl-[acyl-carrier-protein]:malonyl-[acyl-carrier-protein] C-acyltransferase (decarboxylating), EC 2.3.1.85, 2.3.1.86
   H+ + Dodecanoyl-ACP + Malonyl-acyl-carrierprotein- → CO2 + 3-oxotetradecanoyl-acp + ACP  (cytosol)
   Genes: AP012330_1_1550 or AP012330_1_813 or AP012330_1_875 or AP012330_1_995

18. (3R)-3-Hydroxytetradecanoyl-[acyl-carrier-protein]:NADP+ oxidoreductase, EC 2.3.1.85, 2.3.1.86
   NADP + HMA ⇌ H+ + NADPH + 3-oxotetradecanoyl-acp  (cytosol)
   Genes: AP012330_1_1550 or AP012330_1_258 or AP012330_1_813 or AP012330_1_875 or AP012330_1_995

19. hexanoyl-[acyl-carrier protein]:malonyl-[acyl-carrier-protein] C-acyltransferase (decarboxylating), EC 2.3.1.85, 2.3.1.86
   H+ + Hexanoyl-ACP + Malonyl-acyl-carrierprotein- → CO2 + 3-oxooctanoyl-acp + ACP  (cytosol)
   Genes: AP012330_1_1550 or AP012330_1_813 or AP012330_1_875 or AP012330_1_995

20. (3R)-3-Hydroxyoctanoyl-[acyl-carrier-protein]:NADP+ oxidoreductase, EC 2.3.1.85, 2.3.1.86
   NADP + (R)-3-Hydroxyoctanoyl-[acyl-carrier protein] ⇌ H+ + NADPH + 3-oxooctanoyl-acp  (cytosol)
   Genes: AP012330_1_1550 or AP012330_1_258 or AP012330_1_813 or AP012330_1_875 or AP012330_1_995

21. Dodecanoyl-[acyl-carrier protein]:malonyl-CoA C-acyltransferase(decarboxylating, oxoacyl- and enoyl-reducing), EC 2.3.1.85, 2.3.1.86
   H+ + NADH + (2E)-Dodecenoyl-[acp] → NAD + Dodecanoyl-ACP  (cytosol)
   Genes: AP012330_1_1550 or AP012330_1_258 or AP012330_1_813 or AP012330_1_875 or AP012330_1_995

22. (3R)-3-Hydroxybutanoyl-[acyl-carrier-protein] hydro-lyase, EC 2.3.1.85, 2.3.1.86
   D-3-Hydroxyhexanoyl-[acp] ⇌ H2O + (2E)-Hexenoyl-[acp]  (cytosol)
   Genes: AP012330_1_1550 or AP012330_1_258 or AP012330_1_813 or AP012330_1_875 or AP012330_1_995

23. Hexanoyl-[acyl-carrier protein]:malonyl-CoA C-acyltransferase(decarboxylating, oxoacyl- and enoyl-reducing), EC 2.3.1.85, 2.3.1.86
   H+ + NADH + (2E)-Hexenoyl-[acp] → NAD + Hexanoyl-ACP  (cytosol)
   Genes: AP012330_1_1550 or AP012330_1_258 or AP012330_1_813 or AP012330_1_875 or AP012330_1_995

24. (3R)-3-Hydroxypalmitoyl-[acyl-carrier-protein] hydro-lyase, EC 2.3.1.85, 2.3.1.86
   R-3-hydroxypalmitoyl-acyl-carrierprotein- ⇌ H2O + (2E)-Hexadecenoyl-[acp]  (cytosol)
   Genes: AP012330_1_1550 or AP012330_1_258 or AP012330_1_813 or AP012330_1_875 or AP012330_1_995

25. Hexadecanoyl-[acyl-carrier protein]:malonyl-CoA C-acyltransferase(decarboxylating, oxoacyl- and enoyl-reducing), EC 2.3.1.85, 2.3.1.86
   H+ + NADH + (2E)-Hexadecenoyl-[acp] → NAD + hexadecanoyl-acp  (cytosol)
   Genes: AP012330_1_1550 or AP012330_1_258 or AP012330_1_813 or AP012330_1_875 or AP012330_1_995

26. (3R)-3-Hydroxybutanoyl-[acyl-carrier-protein] hydro-lyase, EC 2.3.1.85, 2.3.1.86
   (R)-3-Hydroxyoctanoyl-[acyl-carrier protein] → H2O + (2E)-Octenoyl-[acp]  (cytosol)
   Genes: AP012330_1_1550 or AP012330_1_258 or AP012330_1_813 or AP012330_1_875 or AP012330_1_995

27. Octanoyl-[acyl-carrier protein]:malonyl-CoA C-acyltransferase(decarboxylating, oxoacyl- and enoyl-reducing), EC 2.3.1.85, 2.3.1.86
   H+ + NADH + (2E)-Octenoyl-[acp] → NAD + Octanoyl-ACP  (cytosol)
   Genes: AP012330_1_1550 or AP012330_1_258 or AP012330_1_813 or AP012330_1_875 or AP012330_1_995

28. (3R)-3-Hydroxypalmitoyl-[acyl-carrier-protein] hydro-lyase, EC 2.3.1.85, 2.3.1.86
   HMA ⇌ H2O + (2E)-Tetradecenoyl-[acp]  (cytosol)
   Genes: AP012330_1_1550 or AP012330_1_258 or AP012330_1_813 or AP012330_1_875 or AP012330_1_995

29. Tetradecanoyl-[acyl-carrier protein]:malonyl-CoA C-acyltransferase(decarboxylating, oxoacyl- and enoyl-reducing), EC 2.3.1.85, 2.3.1.86
   H+ + NADH + (2E)-Tetradecenoyl-[acp] → NAD + Myristoyl-ACP  (cytosol)
   Genes: AP012330_1_1550 or AP012330_1_258 or AP012330_1_813 or AP012330_1_875 or AP012330_1_995

30. butanoyl-CoA:carbon-dioxide ligase (ADP-forming), EC 6.4.1.3
   4 H+ + ATP + H2CO3 + Butyryl-CoA → Phosphate + ADP + Ethylmalonyl-CoA  (cytosol)
   Genes: AP012330_1_256 and AP012330_1_257

Genes: AP012330_1_256, AP012330_1_257, AP012330_1_1550, AP012330_1_258, AP012330_1_813, AP012330_1_875, AP012330_1_995